Path2Models BMID000000142823: Folate biosynthesis
Organism: Pyrococcus sp. ST04
5 reactions and 8 genes.
The model assigns no subsystems; reactions are grouped by the KEGG pathway of their KEGG reaction, so a group may be only a fragment of its pathway. Arrows are two-way because the pipeline did not curate directions.

1. GTP 8,9-lyase (cyclic pyranopterin monophosphate-forming), EC 4.1.99.18
   H2O + GTP <=> diphosphate(3-) + cyclic pyranopterin monophosphate hydrate  (intracellular)
   Genes: moaA or moaC

2. R09395
   cyclic pyranopterin monophosphate hydrate + 2 a sulfur acceptor <=> Molybdopterin  (intracellular)
   Genes: PY04_RS01340 or PY04_RS05445 or PY04_RS05450

3. 7-carboxy-7-carbaguanine:ammonia ligase (ADP-forming), EC 6.3.4.20
   H(+) + H2O + 7-cyano-7-deazaguanine + ADP + phosphate <=> NH4(+) + ATP + 7-carboxy-7-deazaguanine  (intracellular)
   Genes: queC

4. 2-amino-4-hydroxy-6-(erythro-1,2,3-trihydroxypropyl) dihydropteridine triphosphate lyase, EC 4.2.3.12
   H(+) + triphosphate(4-) + 6-pyruvoyl-5,6,7,8-tetrahydropterin <=> H(+) + 7,8-dihydroneopterin 3'-triphosphate(4-)  (intracellular)
   Genes: PY04_RS01960 or PY04_RS05855

5. 7,8-dihydroneopterin 3'-triphosphate acetaldehyde-lyase (6-carboxy-5,6,7,8-tetrahydropterin and triphosphate-forming), EC 4.1.2.50
   H(+) + H2O + 7,8-dihydroneopterin 3'-triphosphate(4-) <=> 2 H(+) + 6-carboxy-5,6,7,8-tetrahydropterin + triphosphate(4-) + acetaldehyde  (intracellular)
   Genes: PY04_RS01960 or PY04_RS05855

Genes: PY04_RS01960, PY04_RS05855, moaA, moaC, PY04_RS01340, PY04_RS05445, PY04_RS05450, queC